Redox Metabolism in an organism or community that the file does not name
Subsystem of SRR9220163.asm1 (Gibbons-Lab/2021_microbiome_course_data), a genome-scale metabolic model of an organism or community that the file does not name. It holds 4 reactions and 5 genes.
The model file names no subsystems; reactions are grouped by the subsystem or pathway that their identifiers have in BiGG, VMH, KEGG or MetaCyc, so a group may be only a fragment of its pathway.

- Formaldehyde + H2O + NAD+ → Formate + 2 H+ + NADH in the cytosol. Aldehyde dehydrogenase  formaldehyde  NAD (EC 1.2.1.46), encoded by k141_1_20 or k141_45_45 or k141_48_12.
- Ethanolamine + Reduced FMN + O2 → Acetaldehyde + FMN C17H19N4O9P + Nitrite + 6 H+ in the cytosol. Nitronate Monooxygenase, no gene assigned.
- Carboxymycobactin T (R=8 carbon, final carbon is carboxyl group) [cytosol] + Iron (Fe3+) [extracellular space] → Iron(III) chelated carboxymycobactin T (R=8 carbon, final carbon is carboxyl group) [cytosol]. CMCBTFL, encoded by k141_15_157 and k141_47_6.
- Iron(III) chelated carboxymycobactin T (R=8 carbon, final carbon is carboxyl group) → Carboxymycobactin T (R=8 carbon, final carbon is carboxyl group) + Iron (Fe3+) + H+ in the cytosol. CMCBTFU, encoded by k141_15_157 and k141_47_6.